One subsystem of Generated by homology with MetaCyc database (JunGeng/Microbiota-D3), a genome-scale metabolic model of Lachnospiraceae bacterium: 3 reactions and 5 genes.

- 2-dehydro-3-deoxy-D-gluconate + ATP -> 2-dehydro-3-deoxy-D-gluconate 6-phosphate + ADP + H+ in the system. 2-keto-3-deoxygluconate kinase;2-dehydro-3-deoxygluconokinase;2-keto-3-deoxy-gluconate kinase;2-dehydro-3-deoxy-D-gluconate kinase;2-dehydro-3-deoxygluconate kinase (EC 2.7.1.178, 2.7.1.45), encoded by WP_009255911.1.
- 2-dehydro-3-deoxy-D-gluconate 6-phosphate -> D-glyceraldehyde 3-phosphate + pyruvate in the system. 2-dehydro-3-deoxy-D-gluconate-6-phosphate aldolase;2-keto-3-deoxygluconate 6-phosphate aldolase;2-dehydro-3-deoxy-phosphogluconate aldolase;2-dehydro-3-deoxy-D-gluconate-6-phosphate D-glyceraldehyde-3-phosphate-lyase (pyruvate-forming) (EC 4.1.2.55, 4.1.2.14), encoded by WP_009251584.1 or WP_009255912.1.
- 2-dehydro-3-deoxy-D-gluconate + NAD+ <-> 3-deoxy-D-glycero-2,5-hexodiulosonate + NADH + H+ in the system. 2,5-didehydro-3-deoxy-L-galactonate 5-reductase;2-dehydro-3-deoxy-D-gluconate 5-dehydrogenase;2-keto-3-deoxy-D-gluconate dehydrogenase (EC 1.1.1.127), encoded by WP_009254189.1 or WP_009254983.1.

Genes: WP_009251584.1, WP_009255912.1, WP_009255911.1, WP_009254189.1, WP_009254983.1

Subsystem: 3,6-anhydro-alpha-L-galactopyranose degradation